Organism: Rattus norvegicus
Category: Metabolic

## Summary
A triglyceride (TG, triacylglycerol, TAG, or triacylglyceride) is an ester derived from glycerol and three fatty acids. Triglycerides are the main constituents of body fat in humans and other animals, as well as vegetable fat. They are also present in the blood to enable the bidirectional transference of adipose fat and blood glucose from the liver, and are a major component of human skin oils (Wikipedia). De novo biosynthesis of triglycerides is also known as the phosphatidic acid pathway, and it is mainly associated with the liver and adipose tissue. All membrane-localized enzymes are coloured dark green in the image. First, dihydroxyacetone phosphate (or glycerone phosphate) from glycolysis is used by the cytosolic enzyme glycerol-3-phosphate dehydrogenase [NAD(+)] to synthesize sn-glycerol 3-phosphate. Second, the mitochondrial outer membrane enzyme glycerol-3-phosphate acyltransferase esterifies an acyl-group to the sn-1 position of sn-glycerol 3-phosphate to form 1-acyl-sn-glycerol 3-phosphate (lysophosphatidic acid or LPA). The next three steps are localized to the endoplasmic reticulum membrane. The enzyme 1-acyl-sn-glycerol-3-phosphate acyltransferase converts LPA into phosphatidic acid (1,2-diacyl-sn-glycerol 3-phosphate) by esterifying an acyl-group to the sn-2 position of the glycerol backbone. Next, magnesium-dependent phosphatidate phosphatase catalyzes the conversion of phosphatidic acid into diacylglycerol. Last, the enzyme diacylglycerol O-acyltransferase synthesizes triacylglycerol from diacylglycerol and a fatty acyl-CoA.

## Steps
1. NADH + Dihydroxyacetone phosphate + Hydrogen Ion => NAD + Glycerol 3-phosphate; catalyst: Glycerol-3-phosphate dehydrogenase [NAD(+)], cytoplasmic (Gpd1l)
2. Heneicosanoyl-CoA + Glycerol 3-phosphate => Coenzyme A + LPA(21:0/0:0); catalyst: Glycerol-3-phosphate acyltransferase 2, mitochondrial (Gpat2)
3. Transport: LPA(21:0/0:0) [Mitochondrial Outer Membrane] => LPA(21:0/0:0) [Endoplasmic Reticulum Membrane]
4. LPA(21:0/0:0) + Decanoyl-CoA => Coenzyme A + PA(21:0/10:0); catalyst: 1-acylglycerol-3-phosphate O-acyltransferase 1
5. Water + PA(21:0/10:0) => DG(21:0/10:0/0:0) + Phosphate; catalyst: Lipin 2
6. DG(21:0/10:0/0:0) + Lauroyl-CoA => Coenzyme A + TG(21:0/10:0/12:0); catalyst: Diacylglycerol O-acyltransferase (Dgat1)

## Linked pathways
Glycolysis via Dihydroxyacetone phosphate

## Proteins
Glycerol-3-phosphate dehydrogenase [NAD(+)] (Gpd1l, D3ZAP9); Glycerol-3-phosphate acyltransferase 2, mitochondrial (Gpat2, D3ZI76); 1-acylglycerol-3-phosphate O-acyltransferase 1; Lipin 2; Diacylglycerol O-acyltransferase 1 (Dgat1, Q9ERM3)

## Metabolites
Coenzyme A; DG(21:0/10:0/0:0); Decanoyl-CoA; Dihydroxyacetone phosphate; Glycerol 3-phosphate; Heneicosanoyl-CoA; Hydrogen Ion; LPA(21:0/0:0); Lauroyl-CoA; NAD; NADH; PA(21:0/10:0); Phosphate; TG(21:0/10:0/12:0); Water

Pathway: De Novo Triacylglycerol Biosynthesis TG(21:0/10:0/12:0) (SMP0104666, PW105707)